One subsystem of AGORA2 Staphylococcus aureus subsp aureus CIG149, a genome-scale metabolic model of Staphylococcus aureus subsp aureus CIG149, version 2.01: 11 reactions and 10 genes.

1. acyl-carrier protein synthase, EC 2.7.8.7
   apoprotein + CoA -> acyl carrier protein + H+ + adenosine 3,5-bismonophosphate(4-)  (cytosol)
   Genes: DH47_RS17770
   MetaNetX MNXR81542

2. 3-methyl-2-oxobutanoate hydroxymethyltransferase, EC 2.1.2.11
   3-methyl-2-oxobutanoate + H2O + 5,10-Methylenetetrahydrofolate -> 2-Dehydropantoate + 5,6,7,8-Tetrahydrofolate  (cytosol)
   Genes: 931453.3.426.peg
   MetaNetX MNXR3626

3. 2-dehydropantoate 2-reductase, EC 1.1.1.169
   2-Dehydropantoate + H+ + NADPH -> NADP+ + (R)-Pantoate  (cytosol)
   Genes: 931453.3.281.peg or 931453.3.427.peg

4. pantothenate synthase, EC 6.3.2.1
   beta-alanine + ATP + (R)-Pantoate -> AMP + H+ + (R)-Pantothenate + Diphosphate  (cytosol)
   Genes: 931453.3.425.peg
   MetaNetX MNXR4088

5. Pantothenate Kinase, EC 2.7.1.33
   ATP + (R)-Pantothenate -> D-4-Phosphopantothenate + ADP + H+  (cytosol)
   Genes: 931453.3.2764_8.peg
   Rhea 16376; KEGG R03018; MetaNetX MNXR103050

6. Phosphopantothenate-Cysteine Ligase, EC 6.3.2.-, 6.3.2.5
   D-4-Phosphopantothenate + ATP + L-cysteine -> N-((R)-4-Phosphopantothenoyl)-L-cysteine + AMP + H+ + Diphosphate  (cytosol)
   Genes: DH47_RS13065
   Rhea 25159; KEGG R04230; MetaNetX MNXR103120

7. Phosphopantothenoylcysteine Decarboxylase, EC 4.1.1.36
   N-((R)-4-Phosphopantothenoyl)-L-cysteine + H+ -> CO2 + Pantetheine 4-phosphate  (cytosol)
   Genes: 931453.3.1759.peg
   Rhea 16796; KEGG R03269; MetaNetX MNXR103098

8. Phosphopantetheine Adenylyltransferase (Ec 2.7.7.3)
   ATP + H+ + Pantetheine 4-phosphate -> Dephospho-CoA + Diphosphate  (cytosol)
   Genes: 931453.3.1671_15.peg
   MetaNetX MNXR4514

9. Dephospho Coenzyme A Kinase, EC 2.7.1.24
   ATP + Dephospho-CoA -> ADP + CoA + H+  (cytosol)
   Genes: 931453.3.2366_12.peg
   Rhea 18248; KEGG R00130; MetaNetX MNXR97762

10. ATP:Pantothenate 4-Phosphotransferase, EC 2.7.1.33
   ATP + pantetheine <-> ADP + H+ + Pantetheine 4-phosphate  (cytosol)
   Genes: 931453.3.2764_8.peg
   MetaNetX MNXR5843

11. (R)-4-Phosphopantothenate:L-Cysteine Ligase Ec:6.3.2.5
   D-4-Phosphopantothenate + CTP + L-cysteine -> N-((R)-4-Phosphopantothenoyl)-L-cysteine + CMP + H+ + Diphosphate  (cytosol)
   Genes: 931453.3.1759.peg
   MetaNetX MNXR4400

Subsystem: CoA synthesis